# Cardiolipin Biosynthesis CL(18:1(11Z)/22:5(4Z,7Z,10Z,13Z,16Z)/22:5(4Z,7Z,10Z,13Z,16Z)/18:0) (SMP0070678, PW071694)

Organism: Mus musculus
Category: Metabolite Pathway / Metabolic
Propagated by homology from SMP0028782

## Description
Cardiolipin (CL) is an important component of the inner mitochondrial membrane where it constitutes about 20% of the total lipid composition. It is essential for the optimal function of numerous enzymes that are involved in mitochondrial energy metabolism (Wikipedia). Cardiolipin biosynthesis occurs mainly in the mitochondria, but there also exists an alternative synthesis route for CDP-diacylglycerol that takes place in the endoplasmic reticulum. This second route may supplement this pathway. All membrane-localized enzymes are coloured dark green in the image. First, dihydroxyacetone phosphate (or glycerone phosphate) from glycolysis is used by the cytosolic enzyme glycerol-3-phosphate dehydrogenase [NAD(+)] to synthesize sn-glycerol 3-phosphate. Second, the mitochondrial outer membrane enzyme glycerol-3-phosphate acyltransferase esterifies an acyl-group to the sn-1 position of sn-glycerol 3-phosphate to form 1-acyl-sn-glycerol 3-phosphate (lysophosphatidic acid or LPA). Third, the enzyme 1-acyl-sn-glycerol-3-phosphate acyltransferase converts LPA into phosphatidic acid (PA or 1,2-diacyl-sn-glycerol 3-phosphate) by esterifying an acyl-group to the sn-2 position of the glycerol backbone. PA is then transferred to the inner mitochondrial membrane to continue cardiolipin synthesis. Fourth, magnesium-dependent phosphatidate cytidylyltransferase catalyzes the conversion of PA into CDP-diacylglycerol. Fifth, CDP-diacylglycerol--glycerol-3-phosphate 3-phosphatidyltransferase synthesizes phosphatidylglycerophosphate (PGP). Sixth, phosphatidylglycerophosphatase and protein-tyrosine phosphatase dephosphorylates PGP to form phosphatidylglycerol (PG). Last, cardiolipin synthase catalyzes the synthesis of cardiolipin by transferring a phosphatidyl group from a second CDP-diacylglycerol to PG. It requires a divalent metal cation cofactor.

## Reactions
1. NADH + Dihydroxyacetone phosphate + Hydrogen Ion => NAD + Glycerol 3-phosphate; catalyst: Glycerol-3-phosphate dehydrogenase [NAD(+)], cytoplasmic (Gpd1)
2. Glycerol 3-phosphate + cis-Vaccenoyl-CoA => Coenzyme A + LPA(18:1(11Z)/0:0); catalyst: Glycerol-3-phosphate acyltransferase 1, mitochondrial (Gpam)
3. Osbondoyl-CoA + LPA(18:1(11Z)/0:0) => Coenzyme A + PA(18:1(11Z)/22:5(4Z,7Z,10Z,13Z,16Z)); catalyst: 1-acyl-sn-glycerol-3-phosphate acyltransferase epsilon (Agpat5)
4. Transport: PA(18:1(11Z)/22:5(4Z,7Z,10Z,13Z,16Z)) [Mitochondrial Outer Membrane] => PA(18:1(11Z)/22:5(4Z,7Z,10Z,13Z,16Z)) [Mitochondrial Inner Membrane]
5. Cytidine triphosphate + PA(18:1(11Z)/22:5(4Z,7Z,10Z,13Z,16Z)) => CDP-DG(18:1(11Z)/22:5(4Z,7Z,10Z,13Z,16Z)) + Pyrophosphate; catalyst: Phosphatidate cytidylyltransferase 2 (Cds2); EC 2.7.7.41
6. CDP-DG(18:1(11Z)/22:5(4Z,7Z,10Z,13Z,16Z)) + Glycerol 3-phosphate => Cytidine monophosphate + PGP(18:1(11Z)/22:5(4Z,7Z,10Z,13Z,16Z)); catalyst: CDP-diacylglycerol--glycerol-3-phosphate 3-phosphatidyltransferase, mitochondrial (Pgs1); EC 2.7.8.5
7. Water + PGP(18:1(11Z)/22:5(4Z,7Z,10Z,13Z,16Z)) => PG(18:1(11Z)/22:5(4Z,7Z,10Z,13Z,16Z)) + Phosphate; catalyst: Phosphatidylglycerophosphatase and protein-tyrosine phosphatase 1 (Ptpmt1)
8. CDP-DG(22:5(4Z,7Z,10Z,13Z,16Z)/18:0) + PG(18:1(11Z)/22:5(4Z,7Z,10Z,13Z,16Z)) => Cytidine monophosphate + CL(18:1(11Z)/22:5(4Z,7Z,10Z,13Z,16Z)/22:5(4Z,7Z,10Z,13Z,16Z)/18:0); catalyst: Cardiolipin synthase (CMP-forming) (Crls1)

## Linked pathways
Glycolysis via Dihydroxyacetone phosphate

## Proteins
Glycerol-3-phosphate acyltransferase 1, mitochondrial (Gpam, Q61586); Phosphatidylglycerophosphatase and protein-tyrosine phosphatase 1 (Ptpmt1, Q66GT5); CDP-diacylglycerol--glycerol-3-phosphate 3-phosphatidyltransferase, mitochondrial (Pgs1, Q8BHF7); Phosphatidate cytidylyltransferase 2 (Cds2, Q99L43); 1-acyl-sn-glycerol-3-phosphate acyltransferase epsilon (Agpat5, Q9D1E8); Cardiolipin synthase (CMP-forming) (Crls1, Q80ZM8); Glycerol-3-phosphate dehydrogenase [NAD(+)], cytoplasmic (Gpd1, P13707)

## Metabolites
CDP-DG(18:1(11Z)/22:5(4Z,7Z,10Z,13Z,16Z)); CDP-DG(22:5(4Z,7Z,10Z,13Z,16Z)/18:0); CL(18:1(11Z)/22:5(4Z,7Z,10Z,13Z,16Z)/22:5(4Z,7Z,10Z,13Z,16Z)/18:0); Coenzyme A; Cytidine monophosphate; Cytidine triphosphate; Dihydroxyacetone phosphate; Glycerol 3-phosphate; Hydrogen Ion; LPA(18:1(11Z)/0:0); NAD; NADH; Osbondoyl-CoA; PA(18:1(11Z)/22:5(4Z,7Z,10Z,13Z,16Z)); PG(18:1(11Z)/22:5(4Z,7Z,10Z,13Z,16Z)); PGP(18:1(11Z)/22:5(4Z,7Z,10Z,13Z,16Z)); Phosphate; Pyrophosphate; Water; cis-Vaccenoyl-CoA

## References
PMID 22409430